Pathway: Vitamin B6 metabolism - Bifidobacterium breve 689b
KEGG pathway bbrv00750
Organism: Bifidobacterium breve 689b (Prokaryotes > Bacteria > Actinomycetota > Bifidobacterium)
Projected from a reference pathway through KEGG orthologs, so not all of it need apply to this organism.
Class: Metabolism > Metabolism of cofactors and vitamins

Reactions:
  2-Oxo-3-hydroxy-4-phosphobutanoate <=> O-Phospho-4-hydroxy-L-threonine. O-Phospho-4-hydroxy-L-threonine + 2-Oxoglutarate <=> 2-Oxo-3-hydroxy-4-phosphobutanoate + L-Glutamate (R05085, EC 2.6.1.52). Catalysed by phosphoserine aminotransferase: B689b_1599.
  D-Ribose 5-phosphate + D-Glyceraldehyde 3-phosphate + L-Glutamine => Pyridoxal phosphate. D-Ribose 5-phosphate + D-Glyceraldehyde 3-phosphate + L-Glutamine <=> Pyridoxal phosphate + L-Glutamate + 3 H2O + Orthophosphate (R10089, EC 4.3.3.6). Catalysed by pyridoxal 5'-phosphate synthase pdxS subunit: B689b_0545; pyridoxal 5'-phosphate synthase pdxT subunit: B689b_0546.
  O-Phospho-4-hydroxy-L-threonine => 4-Hydroxy-L-threonine. O-Phospho-4-hydroxy-L-threonine + H2O <=> 4-Hydroxy-L-threonine + Orthophosphate (R05086, EC 4.2.3.1). Catalysed by threonine synthase: B689b_0732.
  Pyridoxal => Pyridoxal phosphate. ATP + Pyridoxal <=> ADP + Pyridoxal phosphate (R00174, EC 2.7.1.35). Catalysed by pyridoxine kinase: B689b_0839.
  Pyridoxine => Pyridoxine phosphate. ATP + Pyridoxine <=> ADP + Pyridoxine phosphate (R01909, EC 2.7.1.35). Catalysed by pyridoxine kinase: B689b_0839.
  Pyridoxamine => Pyridoxamine phosphate. ATP + Pyridoxamine <=> ADP + Pyridoxamine phosphate (R02493, EC 2.7.1.35). Catalysed by pyridoxine kinase: B689b_0839.

Modules complete in this genome:
  Pyridoxal phosphate biosynthesis, R5P + glyceraldehyde-3P + glutamine => pyridoxal-P (M00916)
